AGORA2 Streptococcus mutans U138: Citric acid cycle
Organism: Streptococcus mutans U138
11 reactions and 13 genes.

- Citrate ⇌ cis-Aconitate + Water in the cytosol. aconitase (half-reaction A, Citrate hydro-lyase) (EC 4.2.1.3), encoded by (SMU60_RS02790 or WP_002282675.1) and unknown gene.
- cis-Aconitate + Water ⇌ Isocitrate in the cytosol. aconitase (half-reaction B, Isocitrate hydro-lyase) (EC 4.2.1.3), encoded by (WP_002282675.1 or SMU60_RS02790) and unknown gene.
- Isocitrate + Nicotinamide adenine dinucleotide ⇌ 2-Oxoglutarate + Carbon dioxide + Nicotinamide adenine dinucleotide - reduced in the cytosol. isocitrate dehydrogenase NAD (EC 1.1.1.41), no gene assigned.
- Isocitrate + Nicotinamide adenine dinucleotide phosphate ⇌ 2-Oxoglutarate + Carbon dioxide + Nicotinamide adenine dinucleotide phosphate - reduced in the cytosol. isocitrate dehydrogenase (NADP) (EC 1.1.1.42), no gene assigned.
- Citrate → Acetate + Oxaloacetate in the cytosol. Citrate Lyase (EC 4.1.3.6), encoded by SMU60_RS06355 or SMU60_RS06350 or SMU60_RS06360.
- L-malate + Nicotinamide adenine dinucleotide ⇌ proton + Nicotinamide adenine dinucleotide - reduced + Oxaloacetate in the cytosol. Malate Dehydrogenase (EC 1.1.1.299, 1.1.1.37), encoded by WP_002264762.1 or WP_002264762.1.
- ITP(3-) + Oxaloacetate → Carbon dioxide + IDP(3-) + Phosphoenolpyruvate in the cytosol. ITP oxaloacetate carboxy lyase adding ITP phosphoenolpyruvate forming, irreversible, encoded by coaC or SMU60_RS07335.
- Citrate + Coenzyme A + proton ⇌ Acetyl-CoA + Water + Oxaloacetate in the cytosol. Oxaloacetate synthase, reversible (EC 2.3.3.1, 2.3.3.3, 4.1.3.7), encoded by SMU60_RS02795 or (I6L88_RS02730 or SMU60_RS02510).
- ATP + Oxaloacetate → ADP + Carbon dioxide + Phosphoenolpyruvate in the cytosol. phosphoenolpyruvate carboxykinase (EC 4.1.1.49), encoded by SMU60_RS02490.
- 2-Demethylmenaquinol 8 + Fumarate → 2-Demethylmenaquinone 8 + Succinate in the cytosol. fumarate reductase (EC 1.3.99.1), no gene assigned.
- L-malate + Nicotinamide adenine dinucleotide → Carbon dioxide + Nicotinamide adenine dinucleotide - reduced + Pyruvate in the cytosol. malic enzyme (NAD) (EC 1.1.1.38), encoded by SMU60_RS00715.